# Metabolic pathways - Opisthorchis viverrini (Southeast Asian liver fluke) (part 5 of 6)
KEGG pathway ovi01100
Organism: Opisthorchis viverrini (Southeast Asian liver fluke) (Eukaryotes > Animals > other Protostomes > Flatworms)
Genes are placed on KEGG's reference pathway by orthology. The organism may not use every step.
Only part of this genome's gene assignments is listed here.

## Further reactions
- 1-Phosphatidyl-D-myo-inositol <=> 1-Phosphatidyl-1D-myo-inositol 3-phosphate. 1-Phosphatidyl-1D-myo-inositol 3-phosphate + H2O <=> 1-Phosphatidyl-D-myo-inositol + Orthophosphate (R03363, EC 3.1.3.67). Catalysed by phosphatidylinositol-3,4,5-trisphosphate 3-phosphatase and dual-specificity protein phosphatase PTEN: T265_07686.
- 1-Phosphatidyl-D-myo-inositol <=> 1-Phosphatidyl-1D-myo-inositol 4-phosphate. 1-Phosphatidyl-1D-myo-inositol 4-phosphate + H2O <=> 1-Phosphatidyl-D-myo-inositol + Orthophosphate (R11680, EC 3.1.3.-). Catalysed by phosphatidylinositol 4-phosphatase: T265_01406.
- 1-Phosphatidyl-1D-myo-inositol 4-phosphate <=> 1-Phosphatidyl-D-myo-inositol 4,5-bisphosphate. 1-Phosphatidyl-D-myo-inositol 4,5-bisphosphate + H2O <=> 1-Phosphatidyl-1D-myo-inositol 4-phosphate + Orthophosphate (R04404, EC 3.1.3.36). Catalysed by inositol polyphosphate 5-phosphatase INPP5B/F: T265_11288; inositol polyphosphate 5-phosphatase INPP5E: T265_05093; synaptojanin: T265_13046.
- 1-Phosphatidyl-1D-myo-inositol 4-phosphate <=> 1-Phosphatidyl-1D-myo-inositol 3,4-bisphosphate. ATP + 1-Phosphatidyl-1D-myo-inositol 4-phosphate <=> ADP + 1-Phosphatidyl-1D-myo-inositol 3,4-bisphosphate (R05795, EC 2.7.1.154). Catalysed by phosphatidylinositol-4-phosphate 3-kinase: T265_02553.
- (GlcN)1 (Ino(acyl)-P)1 (Man)4 (EtN)1 (P)1 <=> (GlcN)1 (Ino(acyl)-P)1 (Man)4 (EtN)2 (P)2. Phosphatidylethanolamine + G00140 <=> 1,2-Diacyl-sn-glycerol + G00141 (R05923, EC 2.7.-.-). Catalysed by GPI ethanolamine phosphate transferase 3 subunit O: T265_00303.
- (GlcN)1 (Ino(acyl)-P)1 (Man)4 (EtN)2 (P)2 <=> (GlcN)1 (Ino(acyl)-P)1 (Man)4 (EtN)3 (P)3. Phosphatidylethanolamine + G00141 <=> 1,2-Diacyl-sn-glycerol + G00151 (R05924, EC 2.7.-.-). Catalysed by ethanolamine phosphate transferase 2 subunit G: T265_04411.
- 2-Polyprenyl-6-methoxy-1,4-benzoquinone <=> 2-Polyprenyl-3-methyl-6-methoxy-1,4-benzoquinone. 2-Polyprenyl-6-methoxy-1,4-benzoquinone + S-Adenosyl-L-methionine <=> 2-Polyprenyl-3-methyl-6-methoxy-1,4-benzoquinone + S-Adenosyl-L-homocysteine (R08774). Catalysed by 2-methoxy-6-polyprenyl-1,4-benzoquinol methylase: T265_00348.
- 2-Polyprenyl-3-methyl-6-methoxy-1,4-benzoquinone <=> 2-Polyprenyl-3-methyl-5-hydroxy-6-methoxy-1,4-benzoquinone. 2-Polyprenyl-3-methyl-6-methoxy-1,4-benzoquinone + Reduced acceptor + Oxygen <=> 2-Polyprenyl-3-methyl-5-hydroxy-6-methoxy-1,4-benzoquinone + Acceptor + H2O (R08775, EC 1.14.13.-). Catalysed by 3-demethoxyubiquinol 3-hydroxylase: T265_15259.
- L-Homocysteine <=> L-Methionine. S-Methyl-L-methionine + L-Homocysteine <=> 2 L-Methionine (R11063, EC 2.1.1.10). Catalysed by homocysteine S-methyltransferase: T265_03311.
- UDP-glucose <=> D-Glucose 1-phosphate. UDP-glucose + H2O <=> UMP + D-Glucose 1-phosphate (R00287, EC 3.6.1.9). Catalysed by ectonucleotide pyrophosphatase/phosphodiesterase family member 1/3: T265_04362.
- Sucrose <=> D-Glucose + D-Fructose. Sucrose + H2O <=> D-Fructose + D-Glucose (R00801, EC 3.2.1.20). Catalysed by lysosomal alpha-glucosidase: T265_03531.
- Cellobiose <=> D-Glucose. Cellobiose + H2O <=> 2 D-Glucose (R00306, EC 3.2.1.21). Catalysed by beta-glucosidase: T265_00237.
- Cellodextrin <=> Cellobiose. Cellodextrin + (n-2) H2O <=> (n-2) D-Glucose + Cellobiose (R02887, EC 3.2.1.21). Catalysed by beta-glucosidase: T265_00237.
- beta-D-Glucoside <=> D-Glucose. beta-D-Glucoside + H2O <=> D-Glucose + ROH (R03527, EC 3.2.1.21). Catalysed by beta-glucosidase: T265_00237.
- D-Glucuronolactone <=> D-Glucarate. D-Glucuronolactone + NAD+ + 2 H2O <=> D-Glucarate + NADH + H+ (R02957, EC 1.2.1.3). Catalysed by aldehyde dehydrogenase (NAD+): T265_11661, T265_13487, T265_14294; aldehyde dehydrogenase family 9 member A1: T265_08551.
- (GlcNAc)3 (Man)3 (Asn)1 <=> (GlcNAc)3 (LFuc)1 (Man)3 (Asn)1. GDP-L-fucose + G00014 <=> GDP + G10770 (R09319, EC 2.4.1.68). Catalysed by glycoprotein 6-alpha-L-fucosyltransferase: T265_07419.
- Indole-3-acetaldehyde <=> Indole-3-acetate. Indole-3-acetaldehyde + NAD+ + H2O <=> Indole-3-acetate + NADH + H+ (R02678, EC 1.2.1.3). Catalysed by aldehyde dehydrogenase (NAD+): T265_11661, T265_13487, T265_14294; aldehyde dehydrogenase family 9 member A1: T265_08551.
- L-Formylkynurenine <=> Formylanthranilate. L-Formylkynurenine + H2O <=> Formylanthranilate + L-Alanine (R03936, EC 3.7.1.3). Catalysed by kynureninase: T265_04927.
- Formylanthranilate <=> Anthranilate. Formylanthranilate + H2O <=> Formate + Anthranilate (R00988, EC 3.5.1.9). Catalysed by arylformamidase: T265_14813.
- Anthranilate <=> L-Kynurenine. L-Kynurenine + H2O <=> Anthranilate + L-Alanine (R00987, EC 3.7.1.3). Catalysed by kynureninase: T265_04927.
- L-Kynurenine <=> 4-(2-Aminophenyl)-2,4-dioxobutanoate. L-Kynurenine + 2-Oxoglutarate <=> 4-(2-Aminophenyl)-2,4-dioxobutanoate + L-Glutamate (R01956, EC 2.6.1.7). Catalysed by kynurenine---oxoglutarate transaminase / cysteine-S-conjugate beta-lyase / glutamine---phenylpyruvate transaminase: T265_13324.
- Nicotinate D-ribonucleotide <=> Nicotinate. Nicotinate D-ribonucleotide + Diphosphate + ADP + Orthophosphate <=> Nicotinate + 5-Phospho-alpha-D-ribose 1-diphosphate + ATP + H2O + H+ (R01724, EC 6.3.4.21). Catalysed by nicotinate phosphoribosyltransferase: T265_03239.
- Nicotinate D-ribonucleotide <=> Deamino-NAD+. Deamino-NAD+ + H2O <=> AMP + Nicotinate D-ribonucleotide (R03004, EC 3.6.1.9). Catalysed by ectonucleotide pyrophosphatase/phosphodiesterase family member 1/3: T265_04362.
- Nicotinate D-ribonucleotide <=> Nicotinate D-ribonucleoside. Nicotinate D-ribonucleotide + H2O <=> Nicotinate D-ribonucleoside + Orthophosphate (R03346, EC 3.1.3.5). Catalysed by 5'-nucleotidase: T265_09594, T265_12100, T265_12547, T265_12878.
- Nicotinate D-ribonucleoside <=> Nicotinate. Nicotinate D-ribonucleoside + Orthophosphate <=> Nicotinate + alpha-D-Ribose 1-phosphate + H+ (R02295, EC 2.4.2.1). Catalysed by purine-nucleoside phosphorylase: T265_15960.
- Nicotinate D-ribonucleotide <=> Nicotinate D-ribonucleoside. Nicotinate D-ribonucleotide + ADP <=> Nicotinate D-ribonucleoside + ATP (R03347, EC 2.7.1.173). Catalysed by nicotinamide/nicotinate riboside kinase: T265_00327.
- NAD+ <=> Nicotinamide. NAD+ + H2O <=> Nicotinamide + ADP-ribose (R00102, EC 3.2.2.6). Catalysed by ADP-ribosyl cyclase 1: T265_08021, T265_08022.
- NAD+ <=> NADP+. ATP + NAD+ <=> ADP + NADP+ (R00104, EC 2.7.1.23). Catalysed by NAD+ kinase: T265_06650.
- NAD+ <=> Nicotinamide. NAD+ + Histone N6-acetyl-L-lysine + H2O <=> Nicotinamide + Histone-L-lysine + O-Acetyl-ADP-ribose + H+ (R10633, EC 2.3.1.286). Catalysed by NAD-dependent protein deacetylase sirtuin 1: T265_08445; NAD-dependent protein deacetylase sirtuin 2: T265_10265, T265_14142; NAD-dependent protein deacetylase/lipoamidase sirtuin 4: T265_05947; NAD-dependent protein deacetylase sirtuin 5: T265_04278; NAD-dependent protein deacetylase sirtuin 7: T265_15604.
- NAD+ <=> Nicotinamide. NAD+ + Protein N6-acetyl-L-lysine + H2O <=> Nicotinamide + Protein lysine + O-Acetyl-ADP-ribose + H+ (R10634, EC 2.3.1.286). Catalysed by NAD-dependent protein deacetylase sirtuin 1: T265_08445; NAD-dependent protein deacetylase sirtuin 2: T265_10265, T265_14142; NAD-dependent protein deacetylase/lipoamidase sirtuin 4: T265_05947; NAD-dependent protein deacetylase sirtuin 5: T265_04278; NAD-dependent protein deacetylase sirtuin 7: T265_15604.
- NAD+ <=> NADP+. NADPH + NAD+ + H+ <=> NADP+ + NADH + H+ (R13176, EC 7.1.1.1). Catalysed by proton-translocating NAD(P)+ transhydrogenase: T265_04810.
- dGDP <=> dGTP. dGTP + Pyruvate <=> dGDP + Phosphoenolpyruvate (R01858, EC 2.7.1.40). Catalysed by pyruvate kinase: T265_09878, T265_15233.
- dGDP <=> dGMP. ATP + dGMP <=> ADP + dGDP (R02090, EC 2.7.4.8). Catalysed by guanylate kinase: T265_01884, T265_10799.
- dCDP <=> dCMP. ATP + dCMP <=> ADP + dCDP (R01665, EC 2.7.4.14). Catalysed by UMP-CMP kinase: T265_11361.
- Links Enzyme N6-(lipoyl)lysine + 4-Methyl-2-oxopentanoate and [Dihydrolipoyllysine-residue (2-methylpropanoyl)transferase] S-(3-methylbutanoyl)dihydrolipoyllysine. 4-Methyl-2-oxopentanoate + Enzyme N6-(lipoyl)lysine <=> [Dihydrolipoyllysine-residue (2-methylpropanoyl)transferase] S-(3-methylbutanoyl)dihydrolipoyllysine + CO2 (R01702, EC 1.2.4.4). Catalysed by 2-oxoisovalerate dehydrogenase E1 component subunit alpha: T265_00678, T265_15971; 2-oxoisovalerate dehydrogenase E1 component subunit beta: T265_09496.
- 4-Guanidinobutanoate <=> 4-Aminobutanoate. L-Arginine + 4-Aminobutanoate <=> L-Ornithine + 4-Guanidinobutanoate (R01989, EC 2.1.4.1). Catalysed by glycine amidinotransferase: T265_04080.
- 4-Aminobutanoate <=> Homocarnosine. Homocarnosine + H2O <=> 4-Aminobutanoate + L-Histidine (R01992, EC 3.4.13.18). Catalysed by cytosolic nonspecific dipeptidase: T265_06073.
- Pyridoxal phosphate <=> Pyridoxamine phosphate. Pyridoxamine phosphate + H2O + Oxygen <=> Pyridoxal phosphate + Ammonia + Hydrogen peroxide (R00277, EC 1.4.3.5). Catalysed by pyridoxamine 5'-phosphate oxidase: T265_13265.
- Pyridoxamine phosphate <=> Pyridoxamine. ATP + Pyridoxamine <=> ADP + Pyridoxamine phosphate (R02493, EC 2.7.1.35). Catalysed by pyridoxine kinase: T265_10628.
- D-Gluconic acid <=> 6-Phospho-D-gluconate. ATP + D-Gluconic acid <=> ADP + 6-Phospho-D-gluconate (R01737, EC 2.7.1.12). Catalysed by gluconokinase: T265_09766.
- Tryptamine <=> Indole-3-acetaldehyde. Tryptamine + H2O + Oxygen <=> Indole-3-acetaldehyde + Ammonia + Hydrogen peroxide (R02173, EC 1.4.3.22). Catalysed by diamine oxidase: T265_13327, T265_15957.
- Androstenedione <=> 5alpha-Androstane-3,17-dione. 5alpha-Androstane-3,17-dione + NADP+ <=> Androstenedione + NADPH + H+ (R10242, EC 1.3.1.22). Catalysed by 3-oxo-5-alpha-steroid 4-dehydrogenase 3 / polyprenol reductase: T265_11435.
- Estrone <=> Estrone 3-sulfate. 3'-Phosphoadenylyl sulfate + Estrone <=> Adenosine 3',5'-bisphosphate + Estrone 3-sulfate (R02350, EC 2.8.2.4). Catalysed by estrone sulfotransferase: T265_06991.
- Estrone <=> Estradiol-17beta. Estradiol-17beta + NAD+ <=> Estrone + NADH + H+ (R02352, EC 1.1.1.62). Catalysed by 17beta-estradiol 17-dehydrogenase / very-long-chain 3-oxoacyl-CoA reductase: T265_04936, T265_09004, T265_09005, T265_09306, T265_12688, T265_13634.
- Estriol <=> 16alpha-Hydroxyestrone. Estriol + NAD+ <=> 16alpha-Hydroxyestrone + NADH + H+ (R04681, EC 1.1.1.62). Catalysed by 17beta-estradiol 17-dehydrogenase / very-long-chain 3-oxoacyl-CoA reductase: T265_04936, T265_09004, T265_09005, T265_09306, T265_12688, T265_13634.
- Estriol <=> 16alpha-Hydroxyestrone. Estriol + NADP+ <=> 16alpha-Hydroxyestrone + NADPH + H+ (R04682, EC 1.1.1.62). Catalysed by 17beta-estradiol 17-dehydrogenase / very-long-chain 3-oxoacyl-CoA reductase: T265_04936, T265_09004, T265_09005, T265_09306, T265_12688, T265_13634.
- Estrone <=> Estradiol-17beta. Estradiol-17beta + NADP+ <=> Estrone + NADPH + H+ (R02353, EC 1.1.1.62). Catalysed by 17beta-estradiol 17-dehydrogenase / very-long-chain 3-oxoacyl-CoA reductase: T265_04936, T265_09004, T265_09005, T265_09306, T265_12688, T265_13634.
- Thymidine <=> dTMP. ATP + Thymidine <=> ADP + dTMP (R01567, EC 2.7.1.21). Catalysed by thymidine kinase: T265_09747.
- dTMP <=> dTDP. dTDP + H2O <=> dTMP + Orthophosphate (R02092, EC 3.6.1.5). Catalysed by apyrase: T265_06976.
- dTDP <=> dTTP. dTTP + H2O <=> dTDP + Orthophosphate (R02095, EC 3.6.1.5). Catalysed by apyrase: T265_06976.
- dTTP <=> dTMP. dTTP + H2O <=> dTMP + Diphosphate (R11323, EC 3.6.1.9). Catalysed by ectonucleotide pyrophosphatase/phosphodiesterase family member 1/3: T265_04362.
- Thymidine <=> dTMP. dTMP + H2O <=> Thymidine + Orthophosphate (R01569, EC 3.1.3.5, 3.1.3.89). Catalysed by 5'-nucleotidase: T265_09594, T265_12100, T265_12547, T265_12878; 5'-deoxynucleotidase: T265_02472.
- Biotin <=> Biotinyl-5'-AMP. ATP + Biotin <=> Diphosphate + Biotinyl-5'-AMP (R01074, EC 6.3.4.10, 6.3.4.11, 6.3.4.15, 6.3.4.9). Catalysed by biotin---protein ligase: T265_13178.
- Biotinyl-5'-AMP <=> Holo-[carboxylase]. Biotinyl-5'-AMP + Apo-[carboxylase] <=> AMP + Holo-[carboxylase] (R05145, EC 6.3.4.10, 6.3.4.11, 6.3.4.15, 6.3.4.9). Catalysed by biotin---protein ligase: T265_13178.
- HCO3- <=> CO2. HCO3- + H+ <=> CO2 + H2O (R10092, EC 4.2.1.1). Catalysed by carbonic anhydrase: T265_11880, T265_11881, T265_15589, T265_15590; carbonic anhydrase: T265_02112; carbonic anhydrase 2: T265_07875.
- Maltose <=> D-Glucose. Maltose + H2O <=> 2 D-Glucose (R00028, EC 3.2.1.20). Catalysed by lysosomal alpha-glucosidase: T265_03531.
- 6-Pyruvoyltetrahydropterin <=> 6-Lactoyl-5,6,7,8-tetrahydropterin. 6-Lactoyl-5,6,7,8-tetrahydropterin + NADP+ <=> 6-Pyruvoyltetrahydropterin + NADPH + H+ (R04285, EC 1.1.1.184). Catalysed by carbonyl reductase 1: T265_10122, T265_13980.
- Tetrahydrobiopterin <=> Dihydrobiopterin. Dihydrobiopterin + NADH + H+ <=> Tetrahydrobiopterin + NAD+ (R01793, EC 1.5.1.34). Catalysed by dihydropteridine reductase: T265_10887.
- 7,8-Dihydrobiopterin <=> Sepiapterin. 7,8-Dihydrobiopterin + NADP+ <=> Sepiapterin + NADPH + H+ (R02975, EC 1.1.1.184). Catalysed by carbonyl reductase 1: T265_10122, T265_13980.
- Tetrahydrobiopterin <=> Dihydrobiopterin. Dihydrobiopterin + NADPH + H+ <=> Tetrahydrobiopterin + NADP+ (R01794, EC 1.5.1.34). Catalysed by dihydropteridine reductase: T265_10887.
- Tetrahydrobiopterin <=> 4a-Hydroxytetrahydrobiopterin. L-Phenylalanine + Tetrahydrobiopterin + Oxygen <=> L-Tyrosine + 4a-Hydroxytetrahydrobiopterin (R07211, EC 1.14.16.1). Catalysed by phenylalanine-4-hydroxylase: T265_04677.
- 4a-Hydroxytetrahydrobiopterin <=> Dihydrobiopterin. 4a-Hydroxytetrahydrobiopterin <=> Dihydrobiopterin + H2O (R04734, EC 4.2.1.96). Catalysed by 4a-hydroxytetrahydrobiopterin dehydratase: T265_04306.
- Tetrahydrobiopterin <=> 4a-Hydroxytetrahydrobiopterin. L-Tyrosine + Tetrahydrobiopterin + Oxygen <=> 3,4-Dihydroxy-L-phenylalanine + 4a-Hydroxytetrahydrobiopterin (R07212, EC 1.14.16.2). Catalysed by tyrosine 3-monooxygenase: T265_08520.
- Tetrahydrobiopterin <=> 4a-Hydroxytetrahydrobiopterin. L-Tryptophan + Tetrahydrobiopterin + Oxygen <=> 5-Hydroxy-L-tryptophan + 4a-Hydroxytetrahydrobiopterin (R07213, EC 1.14.16.4). Catalysed by tryptophan 5-monooxygenase: T265_11906.
- Tetrahydrobiopterin <=> 7,8-Dihydrobiopterin. Tetrahydrobiopterin + NADP+ <=> 7,8-Dihydrobiopterin + NADPH + H+ (R11765, EC 1.5.1.3). Catalysed by dihydrofolate reductase: T265_02929.
- Naringenin <=> Naringenin 7-O-beta-D-glucoside. Naringenin 7-O-beta-D-glucoside + H2O <=> Naringenin + beta-D-Glucose (R13081, EC 3.2.1.21). Catalysed by beta-glucosidase: T265_00237.
- Very-long-chain acyl-CoA <=> Very-long-chain trans-2,3-dehydroacyl-CoA. Very-long-chain acyl-CoA + NADP+ <=> Very-long-chain trans-2,3-dehydroacyl-CoA + NADPH + H+ (R10828, EC 1.3.1.93). Catalysed by very-long-chain enoyl-CoA reductase: T265_14517.
- (S)-4-Hydroxymandelonitrile <=> Dhurrin. Dhurrin + H2O <=> (S)-4-Hydroxymandelonitrile + beta-D-Glucose (R10035, EC 3.2.1.21). Catalysed by beta-glucosidase: T265_00237.
- Sphinganine <=> Dihydroceramide. Dihydroceramide + H2O <=> Fatty acid + Sphinganine (R06518, EC 3.5.1.23). Catalysed by neutral ceramidase: T265_13542.
- Sphinganine <=> Sphinganine 1-phosphate. Sphinganine 1-phosphate + H2O <=> Sphinganine + Orthophosphate (R06520, EC 3.1.3.4). Catalysed by phospholipid phosphatase: T265_05264, T265_06264, T265_08222, T265_10918.
- Phytosphingosine <=> Phytoceramide. Phytoceramide + H2O <=> Fatty acid + Phytosphingosine (R06528, EC 3.5.1.23). Catalysed by neutral ceramidase: T265_13542.
- N-Acylsphingosine <=> Ceramide 1-phosphate. ATP + N-Acylsphingosine <=> ADP + Ceramide 1-phosphate (R01495, EC 2.7.1.138). Catalysed by ceramide kinase: T265_11452.
- N-Acylsphingosine <=> Sphingosine. Acyl-CoA + Sphingosine <=> CoA + N-Acylsphingosine (R01496, EC 2.3.1.291, 2.3.1.299). Catalysed by sphingoid base N-stearoyltransferase: T265_05312, T265_08104; sphingoid base N-palmitoyltransferase: T265_11353.
- Sphingosine <=> Sphingosine 1-phosphate. Sphingosine 1-phosphate + H2O <=> Sphingosine + Orthophosphate (R06521, EC 3.1.3.4). Catalysed by phospholipid phosphatase: T265_05264, T265_06264, T265_08222, T265_10918.
- Sphingosine <=> Psychosine. Psychosine + H2O <=> D-Galactose + Sphingosine (R13179, EC 3.2.1.46). Catalysed by galactosylceramidase: T265_08669.
- N-Acylsphingosine <=> Glucosylceramide. Glucosylceramide + H2O <=> D-Glucose + N-Acylsphingosine (R01498, EC 3.2.1.45). Catalysed by non-lysosomal glucosylceramidase: T265_07660.
- N-Acylsphingosine <=> Sphingomyelin. Sphingomyelin + H2O <=> N-Acylsphingosine + Choline phosphate (R02541, EC 3.1.4.12). Catalysed by sphingomyelin phosphodiesterase 2: T265_04589.
- N-Acylsphingosine <=> Galactosylceramide. Galactosylceramide + H2O <=> D-Galactose + N-Acylsphingosine (R03617, EC 3.2.1.46). Catalysed by galactosylceramidase: T265_08669.
- N-Acylsphingosine <=> Ceramide 1-phosphate. Ceramide 1-phosphate + H2O <=> N-Acylsphingosine + Orthophosphate (R06522, EC 3.1.3.4). Catalysed by phospholipid phosphatase: T265_05264, T265_06264, T265_08222, T265_10918.
- S-(Hydroxymethyl)glutathione <=> S-Formylglutathione. S-(Hydroxymethyl)glutathione + NAD+ <=> S-Formylglutathione + NADH + H+ (R06983, EC 1.1.1.284). Catalysed by S-(hydroxymethyl)glutathione dehydrogenase / alcohol dehydrogenase: T265_02455.
- (GlcNAc)2 (Man)5 (Asn)1 <=> (GlcNAc)3 (Man)5 (Asn)1. UDP-N-acetyl-D-glucosamine + G00012 <=> UDP + G00013 (R05983, EC 2.4.1.101). Catalysed by alpha-1,3-mannosyl-glycoprotein beta-1,2-N-acetylglucosaminyltransferase: T265_13020, T265_13021.
- 5-Oxoproline <=> L-Glutamate. ATP + 5-Oxoproline + 2 H2O <=> ADP + Orthophosphate + L-Glutamate (R00251, EC 3.5.2.9). Catalysed by 5-oxoprolinase (ATP-hydrolysing): T265_00033.
- Propanoate <=> Propanoyl-CoA. ATP + Propanoate + CoA <=> AMP + Diphosphate + Propanoyl-CoA (R00925, EC 6.2.1.1, 6.2.1.17). Catalysed by acetyl-CoA synthetase: T265_00281; propionyl-CoA synthetase: T265_09539, T265_14880.
- D-Tagatose 6-phosphate <=> D-Tagatose 1,6-bisphosphate. D-Tagatose 6-phosphate + ATP <=> D-Tagatose 1,6-bisphosphate + ADP (R03236, EC 2.7.1.11). Catalysed by 6-phosphofructokinase 1: T265_06027.
- D-Tagatose 6-phosphate <=> D-Tagatose 1,6-bisphosphate. CTP + D-Tagatose 6-phosphate <=> CDP + D-Tagatose 1,6-bisphosphate (R03237, EC 2.7.1.11). Catalysed by 6-phosphofructokinase 1: T265_06027.
- D-Tagatose 6-phosphate <=> D-Tagatose 1,6-bisphosphate. UTP + D-Tagatose 6-phosphate <=> UDP + D-Tagatose 1,6-bisphosphate (R03238, EC 2.7.1.11). Catalysed by 6-phosphofructokinase 1: T265_06027.
- D-Tagatose 6-phosphate <=> D-Tagatose 1,6-bisphosphate. ITP + D-Tagatose 6-phosphate <=> IDP + D-Tagatose 1,6-bisphosphate (R03239, EC 2.7.1.11). Catalysed by 6-phosphofructokinase 1: T265_06027.
- D-myo-Inositol 1,4,5-trisphosphate <=> 1D-myo-Inositol 1,4-bisphosphate. D-myo-Inositol 1,4,5-trisphosphate + H2O <=> 1D-myo-Inositol 1,4-bisphosphate + Orthophosphate (R03394, EC 3.1.3.56). Catalysed by inositol polyphosphate 5-phosphatase INPP5A: T265_14953.
- 1D-myo-Inositol 1,4-bisphosphate <=> myo-Inositol 4-phosphate. 1D-myo-Inositol 1,4-bisphosphate + H2O <=> myo-Inositol 4-phosphate + Orthophosphate (R03393, EC 3.1.3.57). Catalysed by inositol polyphosphate 1-phosphatase: T265_04718.
- myo-Inositol 4-phosphate <=> myo-Inositol. myo-Inositol 4-phosphate + H2O <=> myo-Inositol + Orthophosphate (R01186, EC 3.1.3.25). Catalysed by myo-inositol-1(or 4)-monophosphatase: T265_13808.
- D-myo-Inositol 1,4,5-trisphosphate <=> 1D-myo-Inositol 1,3,4,5-tetrakisphosphate. 1D-myo-Inositol 1,3,4,5-tetrakisphosphate + H2O <=> D-myo-Inositol 1,4,5-trisphosphate + Orthophosphate (R03434, EC 3.1.3.62). Catalysed by multiple inositol-polyphosphate phosphatase / 2,3-bisphosphoglycerate 3-phosphatase: T265_01827.
- 1D-myo-Inositol 1,3,4,5-tetrakisphosphate <=> 1D-myo-Inositol 1,3,4-trisphosphate. ATP + 1D-myo-Inositol 1,3,4-trisphosphate <=> ADP + 1D-myo-Inositol 1,3,4,5-tetrakisphosphate (R03428, EC 2.7.1.159). Catalysed by inositol-1,3,4-trisphosphate 5/6-kinase / inositol-tetrakisphosphate 1-kinase: T265_09366, T265_09369.
- D-myo-Inositol 1,4,5-trisphosphate <=> 1D-myo-Inositol 1,4,5,6-tetrakisphosphate. ATP + D-myo-Inositol 1,4,5-trisphosphate <=> ADP + 1D-myo-Inositol 1,4,5,6-tetrakisphosphate (R05800, EC 2.7.1.151). Catalysed by inositol-polyphosphate multikinase: T265_03185, T265_14432.
- 1D-myo-Inositol 1,4,5,6-tetrakisphosphate <=> 1D-myo-Inositol 1,3,4,5,6-pentakisphosphate. ATP + 1D-myo-Inositol 1,4,5,6-tetrakisphosphate <=> ADP + 1D-myo-Inositol 1,3,4,5,6-pentakisphosphate (R05801, EC 2.7.1.151). Catalysed by inositol-polyphosphate multikinase: T265_03185, T265_14432.
- Putrescine <=> 4-Aminobutyraldehyde. Putrescine + Oxygen + H2O <=> 4-Aminobutyraldehyde + Ammonia + Hydrogen peroxide (R01151, EC 1.4.3.22). Catalysed by diamine oxidase: T265_13327, T265_15957.
- 4-Aminobutyraldehyde <=> 4-Aminobutanoate. 4-Aminobutyraldehyde + NADP+ + H2O <=> 4-Aminobutanoate + NADPH + H+ (R01986, EC 1.2.1.3). Catalysed by aldehyde dehydrogenase (NAD+): T265_11661, T265_13487, T265_14294; aldehyde dehydrogenase family 9 member A1: T265_08551.
- 4-Aminobutyraldehyde <=> 4-Aminobutanoate. 4-Aminobutyraldehyde + NAD+ + H2O <=> 4-Aminobutanoate + NADH + H+ (R02549, EC 1.2.1.3). Catalysed by aldehyde dehydrogenase (NAD+): T265_11661, T265_13487, T265_14294; aldehyde dehydrogenase family 9 member A1: T265_08551.
- 5-Hydroxy-L-tryptophan <=> 5-Hydroxy-N-formylkynurenine. 5-Hydroxy-L-tryptophan + Oxygen <=> 5-Hydroxy-N-formylkynurenine (R02702, EC 1.13.11.52). Catalysed by indoleamine 2,3-dioxygenase: T265_07231.
- 5-Hydroxy-N-formylkynurenine <=> 5-Hydroxykynurenine. 5-Hydroxy-N-formylkynurenine + H2O <=> 5-Hydroxykynurenine + Formate (R04911, EC 3.5.1.9). Catalysed by arylformamidase: T265_14813.
- 3,4-Dihydroxymandelaldehyde <=> 3,4-Dihydroxyphenylethyleneglycol. 3,4-Dihydroxyphenylethyleneglycol + NAD+ <=> 3,4-Dihydroxymandelaldehyde + NADH + H+ (R04880, EC 1.1.1.1). Catalysed by S-(hydroxymethyl)glutathione dehydrogenase / alcohol dehydrogenase: T265_02455.
- L-Glutamate 5-semialdehyde <=> L-Glutamate. L-Glutamate 5-semialdehyde + NAD+ + H2O <=> L-Glutamate + NADH + H+ (R00245, EC 1.2.1.88). Catalysed by 1-pyrroline-5-carboxylate dehydrogenase: T265_05082.
- 3'-Phosphoadenylyl sulfate <=> Adenylyl sulfate. 3'-Phosphoadenylyl sulfate + H2O <=> Adenylyl sulfate + Orthophosphate (R00508, EC 3.1.3.7). Catalysed by 3'(2'), 5'-bisphosphate nucleotidase: T265_01540; Golgi-resident PAP phosphatase: T265_10261.
- UDP-alpha-D-galactose <=> Lactose. UDP-alpha-D-galactose + D-Glucose <=> UDP + Lactose (R00503, EC 2.4.1.22). Catalysed by beta-1,4-galactosyltransferase 2: T265_05578, T265_09073.
- Lactose <=> alpha-D-Glucose + D-Galactose. Lactose + H2O <=> alpha-D-Glucose + D-Galactose (R01678, EC 3.2.1.23). Catalysed by beta-galactosidase: T265_03972.
- 1-Alkyl-2-acylglycerol <=> 1-Alkyl-2-acylglycerophosphoethanolamine. CDP-ethanolamine + 1-Alkyl-2-acylglycerol <=> CMP + 1-Alkyl-2-acylglycerophosphoethanolamine (R06364, EC 2.7.8.1). Catalysed by ethanolaminephosphotransferase: T265_05573.
- sn-Glycerol 3-phosphate <=> Glycerone phosphate. sn-Glycerol 3-phosphate + NAD+ <=> Glycerone phosphate + NADH + H+ (R00842, EC 1.1.1.8). Catalysed by glycerol-3-phosphate dehydrogenase (NAD+): T265_09231, T265_10816.
- sn-Glycerol 3-phosphate <=> Glycerol. ATP + Glycerol <=> ADP + sn-Glycerol 3-phosphate (R00847, EC 2.7.1.30). Catalysed by glycerol kinase: T265_02631.
- sn-Glycerol 3-phosphate <=> Glycerone phosphate. sn-Glycerol 3-phosphate + FAD <=> Glycerone phosphate + FADH2 (R00848, EC 1.1.5.3). Catalysed by glycerol-3-phosphate dehydrogenase: T265_13416.
- 1-Alkyl-2-acetyl-sn-glycerol <=> 2-Acetyl-1-alkyl-sn-glycero-3-phosphocholine. CDP-choline + 1-Alkyl-2-acetyl-sn-glycerol <=> CMP + 2-Acetyl-1-alkyl-sn-glycero-3-phosphocholine (R04321, EC 2.7.8.2). Catalysed by diacylglycerol cholinephosphotransferase: T265_13771.
- 2-Acetyl-1-alkyl-sn-glycero-3-phosphocholine <=> 1-Organyl-2-lyso-sn-glycero-3-phosphocholine. Acetyl-CoA + 1-Organyl-2-lyso-sn-glycero-3-phosphocholine <=> CoA + 2-Acetyl-1-alkyl-sn-glycero-3-phosphocholine (R03437, EC 2.3.1.67). Catalysed by lysophosphatidylcholine acyltransferase / lyso-PAF acetyltransferase: T265_06416.
- 1-Organyl-2-lyso-sn-glycero-3-phosphocholine <=> 1-Radyl-2-acyl-sn-glycero-3-phosphocholine. Acyl-CoA + 1-Organyl-2-lyso-sn-glycero-3-phosphocholine <=> CoA + 1-Radyl-2-acyl-sn-glycero-3-phosphocholine (R03438, EC 2.3.1.23). Catalysed by lysophosphatidylcholine acyltransferase / lyso-PAF acetyltransferase: T265_06416.
- 1-Organyl-2-lyso-sn-glycero-3-phosphocholine <=> 1-Radyl-2-acyl-sn-glycero-3-phosphocholine. 1-Radyl-2-acyl-sn-glycero-3-phosphocholine + H2O <=> 1-Organyl-2-lyso-sn-glycero-3-phosphocholine + Carboxylate (R07387, EC 3.1.1.4). Catalysed by secretory phospholipase A2: T265_05468, T265_05470.
- 1,2-Diacyl-sn-glycerol <=> Phosphatidate. ATP + 1,2-Diacyl-sn-glycerol <=> ADP + Phosphatidate (R02240, EC 2.7.1.107). Catalysed by diacylglycerol kinase (ATP): T265_01519, T265_13894, T265_14270.
- Phytic acid <=> 1-Diphosinositol pentakisphosphate. ATP + Phytic acid <=> ADP + 1-Diphosinositol pentakisphosphate (R05799, EC 2.7.4.24). Catalysed by inositol-hexakisphosphate/diphosphoinositol-pentakisphosphate 1-kinase: T265_00972.
- 5-PP-InsP5 <=> 1D-myo-Inositol 1,5-bis(diphosphate) 2,3,4,6-tetrakisphosphate. ATP + 5-PP-InsP5 <=> ADP + 1D-myo-Inositol 1,5-bis(diphosphate) 2,3,4,6-tetrakisphosphate (R08964, EC 2.7.4.24). Catalysed by inositol-hexakisphosphate/diphosphoinositol-pentakisphosphate 1-kinase: T265_00972.
- Globotriaosylceramide <=> Globoside. H2O + Globoside <=> N-Acetyl-D-galactosamine + Globotriaosylceramide (R05963, EC 3.2.1.52). Catalysed by hexosaminidase: T265_05296, T265_14886.
- GM2 <=> GM1. GM1 + H2O <=> GM2 + D-Galactose (R06010, EC 3.2.1.23). Catalysed by beta-galactosidase: T265_03972.
- GM3 <=> GM2. GM2 + H2O <=> GM3 + N-Acetyl-D-galactosamine (R06004, EC 3.2.1.52). Catalysed by hexosaminidase: T265_05296, T265_14886.
- Phosphatidylethanolamine <=> Phosphatidate. Phosphatidylethanolamine + H2O <=> Ethanolamine + Phosphatidate (R02051, EC 3.1.4.4). Catalysed by phospholipase D1/2: T265_05014; phospholipase D3/4: T265_07456.
- Phosphatidylethanolamine <=> Phosphatidylserine. Phosphatidylethanolamine + L-Serine <=> Phosphatidylserine + Ethanolamine (R07376, EC 2.7.8.29). Catalysed by phosphatidylserine synthase 2: T265_08340, T265_08342.
- CDP-diacylglycerol <=> Phosphatidylglycerophosphate. CDP-diacylglycerol + sn-Glycerol 3-phosphate <=> CMP + Phosphatidylglycerophosphate (R01801, EC 2.7.8.5). Catalysed by CDP-diacylglycerol---glycerol-3-phosphate 3-phosphatidyltransferase: T265_08168.
- D-Glucose 6-phosphate <=> D-Glucose. ATP + D-Glucose <=> ADP + D-Glucose 6-phosphate (R00299, EC 2.7.1.1). Catalysed by hexokinase: T265_02773, T265_14585.
- D-Glucose 6-phosphate <=> D-Glucose. D-Glucose 6-phosphate + H2O <=> D-Glucose + Orthophosphate (R00303, EC 3.1.3.9). Catalysed by glucose-6-phosphatase: T265_13442.
- D-Glucose 6-phosphate <=> D-Fructose 6-phosphate (R00771, EC 5.3.1.9). Catalysed by glucose-6-phosphate isomerase: T265_11949.
- Lactosylceramide <=> Glucosylceramide. Lactosylceramide + H2O <=> Glucosylceramide + D-Galactose (R03355, EC 3.2.1.23). Catalysed by beta-galactosidase: T265_03972.
- Lactosylceramide sulfate <=> Gangliotriaosylceramide-II3 sulfate. Gangliotriaosylceramide-II3 sulfate + H2O <=> Lactosylceramide sulfate + N-Acetyl-D-galactosamine (R12963, EC 3.2.1.52). Catalysed by hexosaminidase: T265_05296, T265_14886.
- Glutathione <=> Cys-Gly. Glutathione + H2O <=> Cys-Gly + L-Glutamate (R00494, EC 3.4.19.13). Catalysed by gamma-glutamyltranspeptidase / glutathione hydrolase: T265_09223.
- Cys-Gly <=> Glycine + L-Cysteine. Cys-Gly + H2O <=> L-Cysteine + Glycine (R00899, EC 3.4.11.1, 3.4.11.2). Catalysed by leucyl aminopeptidase: T265_03902, T265_08870; aminopeptidase N: T265_10528; cytosol aminopeptidase: T265_08267.
- Glutathione <=> (5-L-Glutamyl)-L-amino acid. Glutathione + L-Amino acid <=> Cys-Gly + (5-L-Glutamyl)-L-amino acid (R01262, EC 2.3.2.2). Catalysed by gamma-glutamyltranspeptidase / glutathione hydrolase: T265_09223.
- Glutathione <=> R-S-Glutathione. RX + Glutathione <=> Halide + R-S-Glutathione (R03522, EC 2.5.1.18). Catalysed by glutathione S-transferase: T265_01195, T265_04264, T265_09164, T265_10225, T265_14888; prostaglandin-H2 D-isomerase / glutathione transferase: T265_00845, T265_00846, T265_00847, T265_02259, T265_02296, T265_03688; glutathione S-transferase kappa 1: T265_05510.
- R-S-Glutathione <=> R-S-Cysteinylglycine. R-S-Glutathione + H2O <=> R-S-Cysteinylglycine + L-Glutamate (R03916, EC 2.3.2.2). Catalysed by gamma-glutamyltranspeptidase / glutathione hydrolase: T265_09223.
- R-S-Cysteinylglycine <=> S-Substituted L-cysteine. R-S-Cysteinylglycine + H2O <=> S-Substituted L-cysteine + Glycine (R04951, EC 3.4.11.1, 3.4.11.2). Catalysed by leucyl aminopeptidase: T265_03902, T265_08870; aminopeptidase N: T265_10528; cytosol aminopeptidase: T265_08267.
- Glutathione <=> 5-Oxoproline + Cys-Gly. Glutathione <=> Cys-Gly + 5-Oxoproline (R11861, EC 4.3.2.7). Catalysed by glutathione-specific gamma-glutamylcyclotransferase: T265_01990, T265_01991, T265_15991.
- Glutathione disulfide <=> Glutathione. Pyrimidodiazepine + Glutathione disulfide + H2O <=> 6-Pyruvoyltetrahydropterin + 2 Glutathione (R03984, EC 1.5.4.1). Catalysed by pyrimidodiazepine synthase: T265_01660.
- nLc6Cer <=> (Gal)3 (Glc)1 (GlcNAc)3 (Cer)1. UDP-N-acetyl-D-glucosamine + nLc6Cer <=> UDP + G00077 (R06189, EC 2.4.1.150). Catalysed by N-acetyllactosaminide beta-1,6-N-acetylglucosaminyltransferase: T265_04703, T265_10156.
- Peptide <=> L-Proline. Peptide + H2O <=> L-Proline + Peptide (R00135, EC 3.4.11.5). Catalysed by cytosol aminopeptidase: T265_08267.
- ITP <=> IDP. ITP + H2O <=> IDP + Orthophosphate (R00719, EC 3.6.1.5). Catalysed by apyrase: T265_06976.
- IDP <=> IMP. IDP + H2O <=> IMP + Orthophosphate (R00961, EC 3.6.1.5, 3.6.1.6, 3.6.1.64). Catalysed by apyrase: T265_06976; ectonucleoside triphosphate diphosphohydrolase 5/6: T265_02300; ectonucleoside triphosphate diphosphohydrolase 4: T265_05129; U8 snoRNA-decapping enzyme: T265_11637.
- ITP <=> IMP. ITP + H2O <=> IMP + Diphosphate (R00720, EC 3.6.1.66). Catalysed by XTP/dITP diphosphohydrolase: T265_14647.
- ITP <=> IDP. ATP + IDP <=> ADP + ITP (R00722, EC 2.7.4.6). Catalysed by nucleoside-diphosphate kinase: T265_01682, T265_06370; adenylate/nucleoside-diphosphate kinase: T265_01856, T265_03321.
- Ethanol <=> Acetaldehyde. Ethanol + NADP+ <=> Acetaldehyde + NADPH + H+ (R00746, EC 1.1.1.2). Catalysed by alcohol dehydrogenase (NADP+): T265_12895.
- Ethanol <=> Acetaldehyde. Ethanol + NAD+ <=> Acetaldehyde + NADH + H+ (R00754, EC 1.1.1.1). Catalysed by S-(hydroxymethyl)glutathione dehydrogenase / alcohol dehydrogenase: T265_02455.
- Dolichyl phosphate D-mannose <=> GDP-mannose + Dolichyl phosphate. GDP-mannose + Dolichyl phosphate <=> GDP + Dolichyl phosphate D-mannose (R01009, EC 2.4.1.83). Catalysed by dolichol-phosphate mannosyltransferase: T265_08190.
- D-Ribose <=> D-Ribose 5-phosphate. ATP + D-Ribose <=> ADP + D-Ribose 5-phosphate (R01051, EC 2.7.1.15). Catalysed by ribokinase: T265_05102.
- ADP-ribose <=> D-Ribose 5-phosphate. ADP-ribose + H2O <=> AMP + D-Ribose 5-phosphate (R01054, EC 3.6.1.13). Catalysed by ADP-ribose diphosphatase: T265_03364.
- 2-Oxosuccinamate <=> Oxaloacetate. 2-Oxosuccinamate + H2O <=> Oxaloacetate + Ammonia (R00348, EC 3.5.1.3). Catalysed by omega-amidase: T265_10481.
